adenosine ribonucleotides de novo biosynthesis in an organism or community that the file does not name
Subsystem of UTI89 (AuReMe/MeneVal), a genome-scale metabolic model of an organism or community that the file does not name. It holds 3 reactions and 3 genes.

reaction | equation | compartment | EC | gene rule | PMID
adenylate kinase | ATP + AMP <-> 2 ADP | cytosol | - | UTI89_C0502 | -
PurA, subunit of adenylosuccinate synthase | GTP + L-aspartate + IMP -> 2 H+ + adenylo-succinate + phosphate + GDP | cytosol | - | UTI89_C4777 | -
adenylosuccinate lyase | adenylo-succinate <-> AMP + fumarate | cytosol | - | UTI89_C1260 | -

Genes: UTI89_C0502, UTI89_C4777, UTI89_C1260